Nucleotide metabolism - Treponema phagedenis
KEGG pathway tphg01232
Organism: Treponema phagedenis (Prokaryotes > Bacteria > Spirochaetota > Treponema)
The steps and any description are KEGG's general ones. This genome's genes are matched to them by orthology.
Class: Pathway map

[Deoxyribonucleotide biosynthesis, ADP/GDP/CDP/UDP => dATP/dGTP/dCTP/dUTP (module M00053, partly present)]
1. ADP => dADP. dADP + Thioredoxin disulfide + H2O <=> Thioredoxin + ADP (R02017, EC 1.17.4.1). Catalysed by ribonucleoside-diphosphate reductase alpha chain: FUT81_13665; ribonucleoside-diphosphate reductase beta chain: FUT81_04185.
2. dADP <=> dATP. Reaction R01137. No gene is listed for this step.
3. New starting compound: GDP => dGDP. dGDP + Thioredoxin disulfide + H2O <=> GDP + Thioredoxin (R02019, EC 1.17.4.1). Catalysed by ribonucleoside-diphosphate reductase alpha chain: FUT81_13665; ribonucleoside-diphosphate reductase beta chain: FUT81_04185.
4. dGDP <=> dGTP. Reaction R01857. No gene is listed for this step.
5. New starting compound: CDP => dCDP. dCDP + Thioredoxin disulfide + H2O <=> Thioredoxin + CDP (R02024, EC 1.17.4.1). Catalysed by ribonucleoside-diphosphate reductase alpha chain: FUT81_13665; ribonucleoside-diphosphate reductase beta chain: FUT81_04185.
6. dCDP <=> dCTP. Reaction R02326. No gene is listed for this step.
7. New starting compound: UDP <=> dUDP. dUDP + Thioredoxin disulfide + H2O <=> Thioredoxin + UDP (R02018, EC 1.17.4.1). Catalysed by ribonucleoside-diphosphate reductase alpha chain: FUT81_13665; ribonucleoside-diphosphate reductase beta chain: FUT81_04185.
8. dUDP <=> dUTP. Reaction R02331. No gene is listed for this step.

[Pyrimidine deoxyribonucleotide biosynthesis, UDP => dTTP (module M00938, partly present)]
1. UDP <=> dUDP. Reaction R02018 (FUT81_13665, FUT81_04185), as in step 7 of module M00053.
2. dUDP <=> dUTP. Reaction R02331. No gene is listed for this step.
3. dUTP => dUMP. dUTP + H2O <=> dUMP + Diphosphate (R02100, EC 3.6.1.23). Catalysed by dUTP diphosphatase: FUT81_03440.
4. dUMP => dTMP. 5,10-Methylenetetrahydrofolate + dUMP + NADPH + H+ <=> Tetrahydrofolate + dTMP + NADP+ (R06613, EC 2.1.1.148). Catalysed by thymidylate synthase (FAD): FUT81_01615.
5. dTMP => dTDP. ATP + dTMP <=> ADP + dTDP (R02094, EC 2.7.4.9). Catalysed by dTMP kinase: tmk (FUT81_09445).
6. dTDP <=> dTTP. Reaction R02093. No gene is listed for this step.

[Adenine ribonucleotide degradation, AMP => Urate (module M00958, partly present)]
1. AMP => IMP. Reaction R00181. No gene is listed for this step.
2. IMP => Inosine. IMP + H2O <=> Inosine + Orthophosphate (R01126, EC 3.1.3.5). Catalysed by 5'/3'-nucleotidase: surE (FUT81_09930); 5'-nucleotidase / UDP-sugar diphosphatase: nadN (FUT81_02015), nadN (FUT81_02940).
3. From the substrate of step 1: AMP => Adenosine. AMP + H2O <=> Adenosine + Orthophosphate (R00183, EC 3.1.3.5). Catalysed by 5'/3'-nucleotidase: surE; 5'-nucleotidase / UDP-sugar diphosphatase: nadN.
4. Adenosine => Inosine. Adenosine + H2O <=> Inosine + Ammonia (R01560, EC 3.5.4.4). Catalysed by purine-nucleoside/S-methyl-5'-thioadenosine phosphorylase / adenosine deaminase: FUT81_11285.
5. Inosine <=> Hypoxanthine. Inosine + Orthophosphate <=> Hypoxanthine + alpha-D-Ribose 1-phosphate (R01863, EC 2.4.2.1). Catalysed by purine-nucleoside phosphorylase: deoD (FUT81_05355); purine-nucleoside/S-methyl-5'-thioadenosine phosphorylase / adenosine deaminase: FUT81_11285.
6. Hypoxanthine => Xanthine. Reaction R01768 or R01769. No gene is listed for this step.
7. Xanthine => Urate. Reaction R02103 or R02107. No gene is listed for this step.

[Guanine ribonucleotide biosynthesis, IMP => GDP,GTP (module M00050, partly present)]
1. IMP => Xanthosine 5'-phosphate. IMP + NAD+ + H2O <=> Xanthosine 5'-phosphate + NADH + H+ (R01130, EC 1.1.1.205). Catalysed by IMP dehydrogenase: FUT81_01425.
2. Xanthosine 5'-phosphate => GMP. ATP + Xanthosine 5'-phosphate + Ammonia <=> AMP + Diphosphate + GMP (R01230, EC 6.3.5.2). Catalysed by GMP synthase (glutamine-hydrolysing): guaA (FUT81_14070). Alternatively: ATP + Xanthosine 5'-phosphate + L-Glutamine + H2O <=> AMP + Diphosphate + GMP + L-Glutamate (R01231, EC 6.3.5.2). Catalysed by GMP synthase (glutamine-hydrolysing): guaA.
3. GMP <=> GDP. Reaction R00332. No gene is listed for this step.
4. GDP <=> GTP. Reaction R00330. No gene is listed for this step.

[Pyrimidine ribonucleotide biosynthesis, UMP => UDP/UTP,CDP/CTP (module M00052, partly present)]
1. UMP <=> UDP. ATP + UMP <=> ADP + UDP (R00158, EC 2.7.4.22). Catalysed by uridylate kinase: FUT81_01370.
2. UDP <=> UTP. Reaction R00156. No gene is listed for this step.
3. UTP => CTP. ATP + UTP + Ammonia <=> ADP + Orthophosphate + CTP (R00571, EC 6.3.4.2). Catalysed by CTP synthase: FUT81_01670. Alternatively: ATP + UTP + L-Glutamine + H2O <=> ADP + Orthophosphate + CTP + L-Glutamate (R00573, EC 6.3.4.2). Catalysed by CTP synthase: FUT81_01670.
4. CTP <=> CDP. Reaction R00570. No gene is listed for this step.

[Guanine ribonucleotide degradation, GMP => Urate (module M00959, partly present)]
1. GMP => Guanosine. GMP + H2O <=> Guanosine + Orthophosphate (R01227, EC 3.1.3.5). Catalysed by 5'/3'-nucleotidase: surE; 5'-nucleotidase / UDP-sugar diphosphatase: nadN.
2. Guanosine <=> Guanine. Guanosine + Orthophosphate <=> Guanine + alpha-D-Ribose 1-phosphate (R02147, EC 2.4.2.1). Catalysed by purine-nucleoside phosphorylase: deoD; purine-nucleoside/S-methyl-5'-thioadenosine phosphorylase / adenosine deaminase: FUT81_11285.
3. Guanine => Xanthine. Reaction R01676. No gene is listed for this step.
4. Xanthine => Urate. Reaction R02103 or R02107. No gene is listed for this step.

[Further reactions]
AMP <=> ADP. ATP + AMP <=> 2 ADP (R00127, EC 2.7.4.3). Catalysed by adenylate kinase: FUT81_08685.
Adenine <=> AMP. AMP + Diphosphate <=> Adenine + 5-Phospho-alpha-D-ribose 1-diphosphate (R00190, EC 2.4.2.7). Catalysed by adenine phosphoribosyltransferase: FUT81_09755.
dGMP => Deoxyguanosine. dGMP + H2O <=> Deoxyguanosine + Orthophosphate (R01968, EC 3.1.3.5). Catalysed by 5'/3'-nucleotidase: surE; 5'-nucleotidase / UDP-sugar diphosphatase: nadN.
Deoxyguanosine <=> Guanine. Deoxyguanosine + Orthophosphate <=> Guanine + 2-Deoxy-D-ribose 1-phosphate (R01969, EC 2.4.2.1). Catalysed by purine-nucleoside phosphorylase: deoD.
Uracil => UMP. UMP + Diphosphate <=> Uracil + 5-Phospho-alpha-D-ribose 1-diphosphate (R00966, EC 2.4.2.9). Catalysed by uracil phosphoribosyltransferase: FUT81_12085.
UMP => Uridine. UMP + H2O <=> Uridine + Orthophosphate (R00963, EC 3.1.3.5). Catalysed by 5'/3'-nucleotidase: surE; 5'-nucleotidase / UDP-sugar diphosphatase: nadN.
Uridine => UMP. ATP + Uridine <=> ADP + UMP (R00964, EC 2.7.1.48). Catalysed by uridine kinase: FUT81_06885.
Uridine => UMP. GTP + Uridine <=> GDP + UMP (R00968, EC 2.7.1.48). Catalysed by uridine kinase: FUT81_06885.
Uridine <=> Uracil. Uridine + Orthophosphate <=> Uracil + alpha-D-Ribose 1-phosphate (R01876, EC 2.4.2.2, 2.4.2.3). Catalysed by pyrimidine-nucleoside phosphorylase: FUT81_10620; uridine phosphorylase: udp (FUT81_13700).
CMP => Cytidine. CMP + H2O <=> Cytidine + Orthophosphate (R00511, EC 3.1.3.5). Catalysed by 5'/3'-nucleotidase: surE; 5'-nucleotidase / UDP-sugar diphosphatase: nadN.
Cytidine => CMP. ATP + Cytidine <=> ADP + CMP (R00513, EC 2.7.1.48). Catalysed by uridine kinase: FUT81_06885.
CMP <=> CDP. ATP + CMP <=> ADP + CDP (R00512, EC 2.7.4.25). Catalysed by CMP/dCMP kinase: FUT81_03625.
Cytidine => CMP. GTP + Cytidine <=> GDP + CMP (R00517, EC 2.7.1.48). Catalysed by uridine kinase: FUT81_06885.
Cytidine => Uridine. Cytidine + H2O <=> Uridine + Ammonia (R01878, EC 3.5.4.5). Catalysed by cytidine deaminase: FUT81_04060.
Cytidine <=> Cytosine. Cytidine + Orthophosphate <=> Cytosine + alpha-D-Ribose 1-phosphate (R02296, EC 2.4.2.2). Catalysed by pyrimidine-nucleoside phosphorylase: FUT81_10620.
dCMP => dUMP. dCMP + H2O <=> dUMP + Ammonia (R01663, EC 3.5.4.12). Catalysed by dCMP deaminase: FUT81_02170.
dUMP => dUDP. ATP + dUMP <=> ADP + dUDP (R02098, EC 2.7.4.9). Catalysed by dTMP kinase: tmk.
dUMP => Deoxyuridine. dUMP + H2O <=> Deoxyuridine + Orthophosphate (R02102, EC 3.1.3.5). Catalysed by 5'/3'-nucleotidase: surE; 5'-nucleotidase / UDP-sugar diphosphatase: nadN.
dCMP => Deoxycytidine. dCMP + H2O <=> Deoxycytidine + Orthophosphate (R01664, EC 3.1.3.5). Catalysed by 5'/3'-nucleotidase: surE; 5'-nucleotidase / UDP-sugar diphosphatase: nadN.
dCMP <=> dCDP. ATP + dCMP <=> ADP + dCDP (R01665, EC 2.7.4.25). Catalysed by CMP/dCMP kinase: FUT81_03625.
Deoxycytidine => Deoxyuridine. Deoxycytidine + H2O <=> Deoxyuridine + Ammonia (R02485, EC 3.5.4.5). Catalysed by cytidine deaminase: FUT81_04060.
dTMP => Thymidine. dTMP + H2O <=> Thymidine + Orthophosphate (R01569, EC 3.1.3.5). Catalysed by 5'/3'-nucleotidase: surE; 5'-nucleotidase / UDP-sugar diphosphatase: nadN.
Thymidine <=> Thymine. Thymidine + Orthophosphate <=> Thymine + 2-Deoxy-D-ribose 1-phosphate (R01570, EC 2.4.2.2). Catalysed by pyrimidine-nucleoside phosphorylase: FUT81_10620.
Adenosine <=> Adenine. Adenosine + Orthophosphate <=> Adenine + alpha-D-Ribose 1-phosphate (R01561, EC 2.4.2.1). Catalysed by purine-nucleoside phosphorylase: deoD; purine-nucleoside/S-methyl-5'-thioadenosine phosphorylase / adenosine deaminase: FUT81_11285.
Xanthosine 5'-phosphate => Xanthosine. Xanthosine 5'-phosphate + H2O <=> Xanthosine + Orthophosphate (R02719, EC 3.1.3.5). Catalysed by 5'/3'-nucleotidase: surE; 5'-nucleotidase / UDP-sugar diphosphatase: nadN.
Xanthosine <=> Xanthine. Xanthosine + Orthophosphate <=> Xanthine + alpha-D-Ribose 1-phosphate (R02297, EC 2.4.2.1). Catalysed by purine-nucleoside phosphorylase: deoD.
ATP => dATP. ATP + Formate <=> dATP + CO2 + H2O (R11634, EC 1.1.98.6). Catalysed by ribonucleoside-triphosphate reductase (formate): FUT81_06530.
GTP => dGTP. GTP + Formate <=> dGTP + CO2 + H2O (R11633, EC 1.1.98.6). Catalysed by ribonucleoside-triphosphate reductase (formate): FUT81_06530.
UTP => dUTP. UTP + Formate <=> dUTP + CO2 + H2O (R11635, EC 1.1.98.6). Catalysed by ribonucleoside-triphosphate reductase (formate): FUT81_06530.
CTP => dCTP. CTP + Formate <=> dCTP + CO2 + H2O (R11636, EC 1.1.98.6). Catalysed by ribonucleoside-triphosphate reductase (formate): FUT81_06530.
XTP => Xanthosine 5'-phosphate. XTP + H2O <=> Xanthosine 5'-phosphate + Diphosphate (R02720, EC 3.6.1.66). Catalysed by XTP/dITP diphosphohydrolase: rdgB (FUT81_05710).
dITP => 2'-Deoxyinosine 5'-phosphate. dITP + H2O <=> 2'-Deoxyinosine 5'-phosphate + Diphosphate (R03531, EC 3.6.1.66). Catalysed by XTP/dITP diphosphohydrolase: rdgB.
2'-Deoxyinosine 5'-phosphate => Deoxyinosine. 2'-Deoxyinosine 5'-phosphate + H2O <=> Deoxyinosine + Orthophosphate (R12958, EC 3.1.3.5). Catalysed by 5'/3'-nucleotidase: surE; 5'-nucleotidase / UDP-sugar diphosphatase: nadN.
Deoxyinosine <=> Hypoxanthine. Deoxyinosine + Orthophosphate <=> Hypoxanthine + 2-Deoxy-D-ribose 1-phosphate (R02748, EC 2.4.2.1). Catalysed by purine-nucleoside phosphorylase: deoD.
dAMP <=> dADP. ATP + dAMP <=> ADP + dADP (R01547, EC 2.7.4.3). Catalysed by adenylate kinase: FUT81_08685.
dAMP => Deoxyadenosine. dAMP + H2O <=> Deoxyadenosine + Orthophosphate (R02088, EC 3.1.3.5). Catalysed by 5'/3'-nucleotidase: surE; 5'-nucleotidase / UDP-sugar diphosphatase: nadN.
Deoxyadenosine <=> Adenine. Deoxyadenosine + Orthophosphate <=> Adenine + 2-Deoxy-D-ribose 1-phosphate (R02557, EC 2.4.2.1). Catalysed by purine-nucleoside phosphorylase: deoD.
